One subsystem of Gut microbiome atlas model msp_1019, a genome-scale metabolic model of Oxalobacter formigenes 1 (metagenomic species pangenome msp_1019): 3 reactions.
The model file names no subsystems; reactions are grouped by the subsystem or pathway that their identifiers have in BiGG, VMH, KEGG or MetaCyc, so a group may be only a fragment of its pathway.

reaction | equation | compartment | EC | gene rule | PMID
rxn07679 | H2O + trans-2-Enoyl-OPC8-CoA → 3-Hydroxy-OPC8-CoA | cytosol | 4.2.1.17, 4.2.1.74 | - | -
rxn07683 | H2O + trans-2-Enoyl-OPC6-CoA → 3-Hydroxy-OPC6-CoA | cytosol | 4.2.1.17, 4.2.1.74 | - | -
rxn07687 | H2O + trans-2-Enoyl-OPC4-CoA → 3-Hydroxy-OPC4-CoA | cytosol | 4.2.1.17, 4.2.1.74 | - | -

Subsystem: alpha-Linolenic acid metabolism